Metabolic pathways - Populus euphratica (Euphrates poplar) (part 9 of 14)
KEGG pathway peu01100
Organism: Populus euphratica (Euphrates poplar) (Eukaryotes > Plants > Eudicots > Willow family)
The steps and any description are KEGG's general ones. This genome's genes are matched to them by orthology.

Further reactions:
  L-Glutamate <=> L-Glutamine. L-Glutamine + H2O <=> L-Glutamate + Ammonia (R00256, EC 6.3.5.5). Catalysed by carbamoyl-phosphate synthase large subunit: CARB; carbamoyl-phosphate synthase small subunit: 105130913, 105141904.
  2-Oxoglutaramate <=> 2-Oxoglutarate. 2-Oxoglutaramate + H2O <=> 2-Oxoglutarate + Ammonia (R00269, EC 3.5.1.3). Catalysed by omega-amidase: 105122144.
  2-Oxoglutarate <=> L-Glutamate. 2 L-Glutamate + NAD+ <=> L-Glutamine + 2-Oxoglutarate + NADH + H+ (R00093, EC 1.4.1.14). Catalysed by glutamate synthase (NADH): 105109026, 105110510.
  L-Glutamate <=> (S)-1-Pyrroline-5-carboxylate. (S)-1-Pyrroline-5-carboxylate + NAD+ + 2 H2O <=> L-Glutamate + NADH + H+ (R00707, EC 1.2.1.88). Catalysed by 1-pyrroline-5-carboxylate dehydrogenase: ALDH12A1.
  2-Oxoglutarate <=> L-Glutamate. L-Glutamate + NAD+ + H2O <=> 2-Oxoglutarate + Ammonia + NADH + H+ (R00243, EC 1.4.1.3). Catalysed by glutamate dehydrogenase (NAD(P)+): 105110261, 105123550, 105132514, 105136621.
  Glyoxylate <=> Glycolate. Glycolate + NADP+ <=> Glyoxylate + NADPH + H+ (R00465, EC 1.1.1.79). Catalysed by glyoxylate/hydroxypyruvate reductase: 105109171, 105109172, 105128969, 105132820, 105132839; glyoxylate/succinic semialdehyde reductase: 105113646, 105117235, 105118516, 105118957.
  (4R)-4-Hydroxy-2-oxoglutarate <=> L-erythro-4-Hydroxyglutamate. L-erythro-4-Hydroxyglutamate + 2-Oxoglutarate <=> (4R)-4-Hydroxy-2-oxoglutarate + L-Glutamate (R05052, EC 2.6.1.1). Catalysed by aspartate aminotransferase, chloroplastic: ASP5, 105136106; aspartate aminotransferase, cytoplasmic: 105118603, ASP3, 105122308, 105138942, 105142454; aspartate aminotransferase, mitochondrial: 105121872, 105132131.
  L-erythro-4-Hydroxyglutamate <=> L-1-Pyrroline-3-hydroxy-5-carboxylate. L-1-Pyrroline-3-hydroxy-5-carboxylate + NAD+ + 2 H2O <=> L-erythro-4-Hydroxyglutamate + NADH + H+ (R04444, EC 1.2.1.88). Catalysed by 1-pyrroline-5-carboxylate dehydrogenase: ALDH12A1.
  L-erythro-4-Hydroxyglutamate <=> L-1-Pyrroline-3-hydroxy-5-carboxylate. L-1-Pyrroline-3-hydroxy-5-carboxylate + NADP+ + 2 H2O <=> L-erythro-4-Hydroxyglutamate + NADPH + H+ (R04445, EC 1.2.1.88). Catalysed by 1-pyrroline-5-carboxylate dehydrogenase: ALDH12A1.
  L-erythro-4-Hydroxyglutamate <=> L-4-Hydroxyglutamate semialdehyde. L-erythro-4-Hydroxyglutamate + NADH + H+ <=> L-4-Hydroxyglutamate semialdehyde + NAD+ + H2O (R05051, EC 1.2.1.88). Catalysed by 1-pyrroline-5-carboxylate dehydrogenase: ALDH12A1.
  L-Serine + Glyoxylate <=> Glycine + Hydroxypyruvate. L-Serine + Pyruvate <=> Hydroxypyruvate + L-Alanine (R00585, EC 2.6.1.51). Catalysed by alanine-glyoxylate transaminase / serine-glyoxylate transaminase / serine-pyruvate transaminase: 105131035, 105139148.
  Pyridoxine <=> Pyridoxine phosphate. ATP + Pyridoxine <=> ADP + Pyridoxine phosphate (R01909, EC 2.7.1.35). Catalysed by pyridoxine kinase: SOS4 (105108821).
  Pyridoxine <=> Pyridoxine phosphate. Pyridoxine + Orthophosphate <=> Pyridoxine phosphate + H2O (R01911, EC 3.1.3.74). Catalysed by pyridoxal phosphate phosphatase PHOSPHO2: 105114744, 105116978, 105132435.
  Glycine <=> L-Threonine. L-Threonine <=> Glycine + Acetaldehyde (R00751, EC 4.1.2.48). Catalysed by threonine aldolase: THA1 (105133863), 105135362.
  Hydrogen cyanide + L-Cysteine <=> 3-Cyano-L-alanine. L-Cysteine + Hydrogen cyanide <=> Hydrogen sulfide + 3-Cyano-L-alanine (R03524, EC 4.4.1.9). Catalysed by L-3-cyanoalanine synthase/ cysteine synthase: 105124856, 105132437, 105134042.
  3-Cyano-L-alanine <=> L-Aspartate. 3-Cyano-L-alanine + 2 H2O <=> L-Aspartate + Ammonia (R00486, EC 3.5.5.4). Catalysed by beta-cyano-L-alanine hydratase/nitrilase: 105112584, 105139048, 105141407.
  Acetate <=> Acetyl adenylate. ATP + Acetate <=> Diphosphate + Acetyl adenylate (R00316, EC 6.2.1.1). Catalysed by acetyl-CoA synthetase: ACS; acetate/butyrate---CoA ligase: AAE7.
  Acetyl adenylate <=> Acetyl-CoA. Acetyl adenylate + CoA <=> AMP + Acetyl-CoA (R00236, EC 6.2.1.1). Catalysed by acetyl-CoA synthetase: ACS; acetate/butyrate---CoA ligase: AAE7.
  Acetaldehyde <=> Acetate. Acetaldehyde + NAD+ + H2O <=> Acetate + NADH + H+ (R00710, EC 1.2.1.3). Catalysed by aldehyde dehydrogenase (NAD+): 105107247, 105109452, 105109973, 105110194, 105112268, ALDH3F1, ALDH3H1, 105128564, 105130341, 105139547, 105139548; aldehyde dehydrogenase family 7 member A1: 105133435, 105133969.
  (R)-Lactate <=> Methylglyoxal. (R)-Lactate <=> Methylglyoxal + H2O (R09796, EC 4.2.1.130). Catalysed by D-lactate dehydratase: 105112048, 105112049, 105115962, 105135277.
  Pyruvate <=> (R)-Lactate. (R)-Lactate + 2 Ferricytochrome c <=> Pyruvate + 2 Ferrocytochrome c + 2 H+ (R00197, EC 1.1.2.4). Catalysed by D-lactate dehydrogenase (cytochrome): 105138192.
  Acetyl phosphate <=> Acetate. Acetyl phosphate + H2O <=> Acetate + Orthophosphate (R00317, EC 3.6.1.7). Catalysed by acylphosphatase: 105117180.
  Pyruvate <=> Acetyl-CoA. Pyruvate + CoA + NAD+ <=> Acetyl-CoA + CO2 + NADH + H+ (R00209, EC 1.2.1.104). Catalysed by pyruvate dehydrogenase E1 component subunit alpha: 105112575, 105126251, 105132390; pyruvate dehydrogenase E1 component subunit beta: 105110004, 105118701, 105119837, 105123061, 105133740; dihydrolipoyl dehydrogenase: 105114975, 105115793, 105118992, 105122055, LPD1; pyruvate dehydrogenase E2 component (dihydrolipoyllysine-residue acetyltransferase): 105108941, LTA2 (105113514), 105115070, 105115255, 105115545, EMB3003 (105135124).
  Pyruvate <=> (S)-Lactate. (S)-Lactate + NAD+ <=> Pyruvate + NADH + H+ (R00703, EC 1.1.1.27). Catalysed by L-lactate dehydrogenase: 105121382, 105132273, 105132306.
  Pyruvate <=> L-Cysteine. L-Cysteine + H2O <=> Hydrogen sulfide + Pyruvate + Ammonia (R00782, EC 4.4.1.13, 4.4.1.28). Catalysed by cysteine-S-conjugate beta-lyase: 105108013; L-cysteine desulfhydrase: 105112089, 105125214, 105135713, LCD (105136544).
  L-Cystine <=> Thiocysteine. L-Cystine + H2O <=> Pyruvate + Ammonia + Thiocysteine (R02408, EC 4.4.1.13). Catalysed by cysteine-S-conjugate beta-lyase: 105108013.
  L-Cysteate <=> 3-Sulfopyruvate. L-Cysteate + 2-Oxoglutarate <=> 3-Sulfopyruvate + L-Glutamate (R02433, EC 2.6.1.1). Catalysed by aspartate aminotransferase, chloroplastic: ASP5, 105136106; aspartate aminotransferase, cytoplasmic: 105118603, ASP3, 105122308, 105138942, 105142454; aspartate aminotransferase, mitochondrial: 105121872, 105132131.
  Pyruvate <=> Mercaptopyruvate. Mercaptopyruvate + Thioredoxin <=> Hydrogen sulfide + Pyruvate + Thioredoxin disulfide (R03105, EC 2.8.1.2). Catalysed by thiosulfate/3-mercaptopyruvate sulfurtransferase: 105112969, 105123976.
  D-Cysteine <=> Pyruvate. D-Cysteine + H2O <=> Hydrogen sulfide + Ammonia + Pyruvate (R01874, EC 4.4.1.15). Catalysed by D-cysteine desulfhydrase: D-CDES (105108227), 105138068.
  3-Sulfinylpyruvate <=> 3-Sulfino-L-alanine. 3-Sulfino-L-alanine + 2-Oxoglutarate <=> 3-Sulfinylpyruvate + L-Glutamate (R02619, EC 2.6.1.1). Catalysed by aspartate aminotransferase, chloroplastic: ASP5, 105136106; aspartate aminotransferase, cytoplasmic: 105118603, ASP3, 105122308, 105138942, 105142454; aspartate aminotransferase, mitochondrial: 105121872, 105132131.
  L-Cysteine + [Enzyme]-cysteine <=> [Enzyme]-S-sulfanylcysteine. [Enzyme]-cysteine + L-Cysteine <=> [Enzyme]-S-sulfanylcysteine + L-Alanine (R07460, EC 2.8.1.7). Catalysed by cysteine desulfurase: NFS1 (105130424).
  3-Sulfino-L-alanine <=> Hypotaurine. 3-Sulfino-L-alanine <=> Hypotaurine + CO2 (R02466, EC 4.1.1.15). Catalysed by glutamate decarboxylase: 105108224, 105112057, 105112058, 105123705, 105125952, 105135287.
  Taurine <=> L-Cysteate. L-Cysteate <=> Taurine + CO2 (R01682, EC 4.1.1.15). Catalysed by glutamate decarboxylase: 105108224, 105112057, 105112058, 105123705, 105125952, 105135287.
  Hypotaurine <=> Taurine. Hypotaurine + NADPH + H+ + Oxygen <=> Taurine + NADP+ + H2O (R12959, EC 1.8.1.-). Catalysed by dimethylaniline monooxygenase (N-oxide forming) / hypotaurine monooxygenase: 105117824, 105122693, FMO1 (105136331), 105137252, 105140109, 105140174.
  Mercaptopyruvate <=> L-Cysteine. L-Cysteine + 2-Oxoglutarate <=> Mercaptopyruvate + Glutamate (R00896, EC 2.6.1.1). Catalysed by aspartate aminotransferase, chloroplastic: ASP5, 105136106; aspartate aminotransferase, cytoplasmic: 105118603, ASP3, 105122308, 105138942, 105142454; aspartate aminotransferase, mitochondrial: 105121872, 105132131.
  Phosphoenolpyruvate <=> Pyruvate. Nucleoside triphosphate + Pyruvate <=> NDP + Phosphoenolpyruvate (R02320, EC 2.7.1.40). Catalysed by pyruvate kinase: 105109018, PKP-BETA1, 105109381, 105115254, 105116173, 105118305, 105121596, 105121777, 105125505, 105126070, 105127690, PKP3, 105129776, 105130003, 105131701, 105132498, 105141148, 105142288.
  Oxaloacetate <=> L-Aspartate. L-Aspartate + H2O + Oxygen <=> Oxaloacetate + Ammonia + Hydrogen peroxide (R00357, EC 1.4.3.16). Catalysed by L-aspartate oxidase: AO.
  Glyoxylate <=> Glycolate. Glycolate + NAD+ <=> Glyoxylate + NADH + H+ (R00717, EC 1.1.1.29). Catalysed by glycerate dehydrogenase: HPR.
  2-Oxoglutarate <=> Succinyl-CoA. 2-Oxoglutarate + CoA + NAD+ <=> Succinyl-CoA + CO2 + NADH + H+ (R08549, EC 1.2.1.105). Catalysed by 2-oxoglutarate dehydrogenase E1 component: 105125321, 105127504, 105127669; dihydrolipoyl dehydrogenase: 105114975, 105115793, 105118992, 105122055, LPD1; 2-oxoglutarate dehydrogenase E2 component (dihydrolipoamide succinyltransferase): 105119062, 105141254.
  trans,trans-Farnesyl diphosphate <=> Squalene. 2 trans,trans-Farnesyl diphosphate + NADPH + H+ <=> Squalene + 2 Diphosphate + NADP+ (R06223, EC 2.5.1.21). Catalysed by farnesyl-diphosphate farnesyltransferase: 105134469, 105141825.
  trans,trans-Farnesyl diphosphate <=> Nerolidol. trans,trans-Farnesyl diphosphate + H2O <=> Nerolidol + Diphosphate (R08374, EC 4.2.3.48). Catalysed by (3S,6E)-nerolidol synthase: 105107363, 105110145.
  Lanosterol <=> 4,4-Dimethyl-5alpha-cholesta-8,14,24-trien-3beta-ol. Lanosterol + 6 Reduced ferredoxin + 6 H+ + 3 Oxygen <=> 4,4-Dimethyl-5alpha-cholesta-8,14,24-trien-3beta-ol + Formate + 6 Oxidized ferredoxin + 4 H2O (R12323, EC 1.14.15.36). Catalysed by sterol 14alpha-demethylase: 105123105, 105133781.
  Zymosterol <=> 5alpha-Cholesta-7,24-dien-3beta-ol (R04804, EC 5.3.3.5). Catalysed by cholestenol Delta-isomerase: 105110856, 105123119.
  Desmosterol <=> Cholesterol. Cholesterol + NADP+ <=> Desmosterol + H+ + NADPH (R01457, EC 1.3.1.72). Catalysed by Delta24-sterol reductase: 105117570, 105119294, 105120424.
  7-Dehydrodesmosterol <=> 7-Dehydrocholesterol. 7-Dehydrodesmosterol + NADPH + H+ <=> 7-Dehydrocholesterol + NADP+ (R07507, EC 1.3.1.72). Catalysed by Delta24-sterol reductase: 105117570, 105119294, 105120424.
  Lathosterol <=> 5alpha-Cholesta-7,24-dien-3beta-ol. Lathosterol + NADP+ <=> 5alpha-Cholesta-7,24-dien-3beta-ol + NADPH + H+ (R05703, EC 1.3.1.72). Catalysed by Delta24-sterol reductase: 105117570, 105119294, 105120424.
  2-Methylpropanoyl-CoA <=> 2-Methylprop-2-enoyl-CoA. 2-Methylpropanoyl-CoA + Acceptor <=> 2-Methylprop-2-enoyl-CoA + Reduced acceptor (R02661, EC 1.3.8.7). Catalysed by acyl-CoA dehydrogenase: 105112436, 105113367, 105115633.
  2-Methylprop-2-enoyl-CoA <=> (S)-3-Hydroxyisobutyryl-CoA. 2-Methylprop-2-enoyl-CoA + H2O <=> (S)-3-Hydroxyisobutyryl-CoA (R04224, EC 4.2.1.17). Catalysed by enoyl-CoA hydratase: 105115385, 105122438.
  (S)-3-Hydroxyisobutyryl-CoA <=> (S)-3-Hydroxyisobutyrate. (S)-3-Hydroxyisobutyryl-CoA + H2O <=> CoA + (S)-3-Hydroxyisobutyrate (R05064, EC 3.1.2.4). Catalysed by 3-hydroxyisobutyryl-CoA hydrolase: 105108741, 105113990, 105113994, 105115523, 105117633, 105119989, 105126904, 105130583, 105131721, 105140060, 105140061.
  (S)-3-Hydroxyisobutyrate <=> (S)-Methylmalonate semialdehyde. (S)-3-Hydroxyisobutyrate + NAD+ <=> (S)-Methylmalonate semialdehyde + NADH + H+ (R05066, EC 1.1.1.31). Catalysed by 3-hydroxyisobutyrate dehydrogenase: 105111530, 105112904; 3-hydroxyisobutyrate/3-hydroxypropionate dehydrogenase: 105136238.
  (S)-Methylmalonate semialdehyde <=> Propanoyl-CoA. (S)-Methylmalonate semialdehyde + CoA + NAD+ <=> Propanoyl-CoA + CO2 + NADH + H+ (R00935, EC 1.2.1.27). Catalysed by malonate-semialdehyde dehydrogenase (acetylating) / methylmalonate-semialdehyde dehydrogenase: 105109975, 105109991, 105111606, 105113801.
  (S)-Methylmalonate semialdehyde <=> Methylmalonate. (S)-Methylmalonate semialdehyde + NAD+ + H2O <=> Methylmalonate + NADH + H+ (R03869, EC 1.2.1.3). Catalysed by aldehyde dehydrogenase (NAD+): 105107247, 105109452, 105109973, 105110194, 105112268, ALDH3F1, ALDH3H1, 105128564, 105130341, 105139547, 105139548; aldehyde dehydrogenase family 7 member A1: 105133435, 105133969.
  2-Methylpropanoyl-CoA <=> [Dihydrolipoyllysine-residue (2-methylpropanoyl)transferase] S-(2-methylpropanoyl)dihydrolipoyllysine. 2-Methylpropanoyl-CoA + Enzyme N6-(dihydrolipoyl)lysine <=> CoA + [Dihydrolipoyllysine-residue (2-methylpropanoyl)transferase] S-(2-methylpropanoyl)dihydrolipoyllysine (R02662, EC 2.3.1.168). Catalysed by 2-oxoisovalerate dehydrogenase E2 component (dihydrolipoyl transacylase): 105115128, BCE2.
  (9Z,12Z,15Z)-Octadecatrienoic acid <=> Phosphatidylcholine. Phosphatidylcholine + H2O <=> 1-Acyl-sn-glycero-3-phosphocholine + (9Z,12Z,15Z)-Octadecatrienoic acid (R07859, EC 3.1.1.4). Catalysed by secretory phospholipase A2: 105120991, 105122592; TAG lipase / steryl ester hydrolase / phospholipase A2 / LPA acyltransferase: SDP1-LIKE, 105131728.
  Phosphatidylcholine <=> Phosphatidate. Phosphatidylcholine + H2O <=> Phosphatidate + Choline (R01310, EC 3.1.4.4). Catalysed by phospholipase D1/2: 105109923, 105112868, 105113159, 105113406, 105113821, 105114527, PLDEPSILON (105115649), 105116476, 105117443, 105119222, 105120999, PLDDELTA (105124069), 105124934, 105125125, 105128982, 105128985, 105132909, 105132955, 105136160; phospholipase D3/4: 105134103.
  (9Z,12Z,15Z)-Octadecatrienoic acid <=> Phosphatidylcholine. Phosphatidylcholine + H2O <=> 2-Acyl-sn-glycero-3-phosphocholine + (9Z,12Z,15Z)-Octadecatrienoic acid (R07860, EC 3.1.1.32). Catalysed by phospholipase A1: DAD1 (105120725), 105131040, 105131058; phospholipase A1: 105107838, 105108655, LCAT3 (105112823).
  Phenylpyruvate <=> 2-Hydroxyphenylacetate. Phenylpyruvate + Oxygen <=> 2-Hydroxyphenylacetate + CO2 (R01372, EC 1.13.11.27). Catalysed by 4-hydroxyphenylpyruvate dioxygenase: 105126902.
  Phenylpyruvate <=> 2-Hydroxy-3-phenylpropenoate (R01378, EC 5.3.2.1). Catalysed by phenylpyruvate tautomerase: 105119464, 105119465, 105121898, 105121902, 105122555, 105131372, 105141313, 105141315.
  2-Phenylacetamide <=> Phenylacetic acid. 2-Phenylacetamide + H2O <=> Phenylacetic acid + Ammonia (R02540, EC 3.5.1.4). Catalysed by amidase: 105118249, 105125015, 105125016, 105134531, 105134532, 105141195, 105141217, 105141223.
  3-Fumarylpyruvate <=> Fumarate + Pyruvate. 3-Fumarylpyruvate + H2O <=> Fumarate + Pyruvate (R01085, EC 3.7.1.5). Catalysed by acylpyruvate hydrolase: 105112444.
  L-Phenylalanine <=> Phenethylamine. L-Phenylalanine <=> Phenethylamine + CO2 (R00699, EC 4.1.1.28). Catalysed by aromatic-L-amino-acid/L-tryptophan decarboxylase: 105108487, 105119834, AAS, 105132564.
  L-Tyrosine + 3,4-Dihydroxy-L-phenylalanine <=> Dopaquinone. 3,4-Dihydroxy-L-phenylalanine + L-Tyrosine + Oxygen <=> Dopaquinone + 3,4-Dihydroxy-L-phenylalanine + H2O (R02078, EC 1.10.3.1). Catalysed by polyphenol oxidase: 105109669, 105117435, 105118339, 105118340, 105120150, 105134697, 105139375, 105142083.
  3-(4-Hydroxyphenyl)pyruvate <=> 2-Hydroxy-3-(4-hydroxyphenyl)propenoate (R03342, EC 5.3.2.1). Catalysed by phenylpyruvate tautomerase: 105119464, 105119465, 105121898, 105121902, 105122555, 105131372, 105141313, 105141315.
  Mandelonitrile <=> Hydrogen cyanide. Mandelonitrile <=> Hydrogen cyanide + Benzaldehyde (R01767, EC 4.1.2.10). Catalysed by (R)-mandelonitrile lyase: 105131644, 105141162.
  Mandelonitrile <=> Prunasin. Prunasin + H2O <=> Mandelonitrile + D-Glucose (R02558, EC 3.2.1.21). Catalysed by beta-glucosidase: 105113360, 105113364, 105113365, 105114540, 105114541, BGLU40 (105116518), BGLU42 (105118503), 105119063, 105121389, 105126169, 105126170, 105128060, 105131183, 105134954, BGLU41 (105142360); beta-glucosidase: 105110914, 105123529, 105131075, 105131604, 105131605; beta-glucosidase: 105108035, 105134834, 105134837, 105134840, 105134841, 105135774, 105138172.
  Prunasin <=> Amygdalin. Prunasin + D-Glucose <=> Amygdalin + H2O (R02985, EC 3.2.1.21). Catalysed by beta-glucosidase: 105113360, 105113364, 105113365, 105114540, 105114541, BGLU40, BGLU42, 105119063, 105121389, 105126169, 105126170, 105128060, 105131183, 105134954, BGLU41; beta-glucosidase: 105110914, 105123529, 105131075, 105131604, 105131605; beta-glucosidase: 105108035, 105134834, 105134837, 105134840, 105134841, 105135774, 105138172.
  Caffeate <=> Caffeoyl-CoA. ATP + Caffeate + CoA <=> AMP + Diphosphate + Caffeoyl-CoA (R01943, EC 6.2.1.12). Catalysed by 4-coumarate--CoA ligase: ACOS5, 105110926, 4CL3, 105120323, 105122873, 105123360, 105125357, 105128215, 105132690, 105134368, 105137489, 105139299, 105139450, 105139451, 105139452.
  Caffeoyl-CoA <=> Eriodictyol chalcone. Caffeoyl-CoA + 3 Malonyl-CoA <=> Eriodictyol chalcone + 4 CoA + 3 CO2 (R07988, EC 2.3.1.74). Catalysed by chalcone synthase: 105108112, 105108716, 105112214, 105122966, 105122969, 105129633, 105132582, 105132584, 105132585.
  Eriodictyol <=> Taxifolin. Eriodictyol + 2-Oxoglutarate + Oxygen <=> Taxifolin + Succinate + CO2 (R03640, EC 1.14.11.9). Catalysed by naringenin 3-dioxygenase: 105138720, 105138722.
  Taxifolin <=> Quercetin. Taxifolin + 2-Oxoglutarate + Oxygen <=> Quercetin + Succinate + CO2 + H2O (R02160, EC 1.14.20.6). Catalysed by flavonol synthase: 105108614, 105114941, 105116982, 105127840.
  Quercetin <=> Isoquercitrin. Isoquercitrin + H2O <=> Quercetin + beta-D-Glucose (R13065, EC 3.2.1.21). Catalysed by beta-glucosidase: 105110914, 105123529, 105131075, 105131604, 105131605; beta-glucosidase: 105108035, 105134834, 105134837, 105134840, 105134841, 105135774, 105138172.
  Taxifolin <=> Dihydrokaempferol. Dihydrokaempferol + [Reduced NADPH---hemoprotein reductase] + Oxygen <=> Taxifolin + [Oxidized NADPH---hemoprotein reductase] + H2O (R03124, EC 1.14.14.82). Catalysed by flavonoid 3'-monooxygenase: TT7 (105115867).
  Dihydrokaempferol <=> cis-3,4-Leucopelargonidin. cis-3,4-Leucopelargonidin + 2-Oxoglutarate + Oxygen <=> Dihydrokaempferol + Succinate + CO2 + H2O (R06540, EC 1.14.20.4). Catalysed by anthocyanidin synthase: 105128970, 105132195.
  Caffeate <=> Ferulate. S-Adenosyl-L-methionine + Caffeate <=> S-Adenosyl-L-homocysteine + Ferulate (R03366, EC 2.1.1.68). Catalysed by caffeic acid 3-O-methyltransferase / acetylserotonin O-methyltransferase / flavone 3'-O-methyltransferase: 105110074, 105116664, 105126241, 105135039, 105135998, 105136006, 105136824, 105139125.
  Ferulate <=> Feruloyl-CoA. ATP + Ferulate + CoA <=> AMP + Diphosphate + Feruloyl-CoA (R02194, EC 6.2.1.12). Catalysed by 4-coumarate--CoA ligase: ACOS5, 105110926, 4CL3, 105120323, 105122873, 105123360, 105125357, 105128215, 105132690, 105134368, 105137489, 105139299, 105139450, 105139451, 105139452.
  5-Hydroxyferuloyl-CoA <=> 5-Hydroxyconiferaldehyde. 5-Hydroxyferuloyl-CoA + NADPH + H+ <=> 5-Hydroxyconiferaldehyde + CoA + NADP+ (R06569, EC 1.2.1.44). Catalysed by cinnamoyl-CoA reductase: 105119801, 105122930, 105132634, 105132742.
  5-Hydroxyferuloyl-CoA <=> Sinapoyl-CoA. 5-Hydroxyferuloyl-CoA + S-Adenosyl-L-methionine <=> Sinapoyl-CoA + S-Adenosyl-L-homocysteine (R06578, EC 2.1.1.104). Catalysed by caffeoyl-CoA O-methyltransferase: 105107779, CCOAOMT1, 105114140, 105123829, 105125580.
  Sinapoyl-CoA <=> Sinapoyl aldehyde. Sinapoyl aldehyde + CoA + NADP+ <=> Sinapoyl-CoA + NADPH + H+ (R02220, EC 1.2.1.44). Catalysed by cinnamoyl-CoA reductase: 105119801, 105122930, 105132634, 105132742.
  Ferulate <=> 5-Hydroxyferulic acid. Ferulate + NADPH + H+ + Oxygen <=> 5-Hydroxyferulic acid + NADP+ + H2O (R07440, EC 1.14.13.-). Catalysed by ferulate-5-hydroxylase: 105126668, 105128633, 105141794.
  5-Hydroxyferulic acid <=> Sinapate. S-Adenosyl-L-methionine + 5-Hydroxyferulic acid <=> S-Adenosyl-L-homocysteine + Sinapate (R02379, EC 2.1.1.68). Catalysed by caffeic acid 3-O-methyltransferase / acetylserotonin O-methyltransferase / flavone 3'-O-methyltransferase: 105110074, 105116664, 105126241, 105135039, 105135998, 105136006, 105136824, 105139125.
  Sinapate <=> Sinapoyl-CoA. ATP + Sinapate + CoA <=> AMP + Diphosphate + Sinapoyl-CoA (R02221, EC 6.2.1.12). Catalysed by 4-coumarate--CoA ligase: ACOS5, 105110926, 4CL3, 105120323, 105122873, 105123360, 105125357, 105128215, 105132690, 105134368, 105137489, 105139299, 105139450, 105139451, 105139452.
  5-Hydroxyferulic acid <=> 5-Hydroxyferuloyl-CoA. 5-Hydroxyferulic acid + CoA + ATP <=> 5-Hydroxyferuloyl-CoA + AMP + Diphosphate (R06583, EC 6.2.1.12). Catalysed by 4-coumarate--CoA ligase: ACOS5, 105110926, 4CL3, 105120323, 105122873, 105123360, 105125357, 105128215, 105132690, 105134368, 105137489, 105139299, 105139450, 105139451, 105139452.
  4-Coumaryl alcohol <=> p-Hydroxyphenyl lignin (R04007, EC 1.11.1.7). Catalysed by peroxidase: 105107413, 105107456, 105108550, 105110008, 105110009, 105110011, 105110070, 105110071, 105110293, 105110294, 105110295, 105110425, 105111155, 105111817, 105112168, 105113073, 105113243, 105113267, 105113418, PRX52 (105113978), 105114266, 105114362, 105114960, 105115162, 105115858, 105116474, 105117568, 105117592, 105118141, 105119449, 105119614, 105120994, 105121603, 105121876, 105122289, 105122601, 105123077, 105123204, 105123225, 105123227, 105124101, 105124127, 105124486, 105125472, 105125473, 105126138, 105126139, 105126141, 105126278, 105126632, 105127171, 105127172, 105127954, 105128188, 105128552, 105128786, 105130313, 105130548, 105131526, 105132129, 105132924, 105134335, 105134336, PRXR1 (105134799), 105134990, 105134991, 105134992, 105135101, 105135113, 105136017, RHS18 (105136662), 105138497, 105138498, 105138676, 105139119, 105139121, 105139258, 105139504, 105139571, 105140671, 105141332, 105141333, 105141501, 105141676; peroxiredoxin 6: PER1 (105121934).
  5-O-Caffeoylshikimic acid <=> Caffeate. 5-O-Caffeoylshikimic acid + H2O <=> Caffeate + Shikimate (R10701, EC 3.1.1.-). Catalysed by caffeoylshikimate esterase: 105113356, 105114563, 105122910, 105127475, 105131989, 105133370, 105136386.
  Coniferyl alcohol <=> Guaiacyl lignin (R02596, EC 1.11.1.7). Catalysed by peroxidase: 105107413, 105107456, 105108550, 105110008, 105110009, 105110011, 105110070, 105110071, 105110293, 105110294, 105110295, 105110425, 105111155, 105111817, 105112168, 105113073, 105113243, 105113267, 105113418, PRX52, 105114266, 105114362, 105114960, 105115162, 105115858, 105116474, 105117568, 105117592, 105118141, 105119449, 105119614, 105120994, 105121603, 105121876, 105122289, 105122601, 105123077, 105123204, 105123225, 105123227, 105124101, 105124127, 105124486, 105125472, 105125473, 105126138, 105126139, 105126141, 105126278, 105126632, 105127171, 105127172, 105127954, 105128188, 105128552, 105128786, 105130313, 105130548, 105131526, 105132129, 105132924, 105134335, 105134336, PRXR1, 105134990, 105134991, 105134992, 105135101, 105135113, 105136017, RHS18, 105138497, 105138498, 105138676, 105139119, 105139121, 105139258, 105139504, 105139571, 105140671, 105141332, 105141333, 105141501, 105141676; peroxiredoxin 6: PER1.
  Sinapyl alcohol <=> Syringyl lignin (R03919, EC 1.11.1.7). Catalysed by peroxidase: 105107413, 105107456, 105108550, 105110008, 105110009, 105110011, 105110070, 105110071, 105110293, 105110294, 105110295, 105110425, 105111155, 105111817, 105112168, 105113073, 105113243, 105113267, 105113418, PRX52, 105114266, 105114362, 105114960, 105115162, 105115858, 105116474, 105117568, 105117592, 105118141, 105119449, 105119614, 105120994, 105121603, 105121876, 105122289, 105122601, 105123077, 105123204, 105123225, 105123227, 105124101, 105124127, 105124486, 105125472, 105125473, 105126138, 105126139, 105126141, 105126278, 105126632, 105127171, 105127172, 105127954, 105128188, 105128552, 105128786, 105130313, 105130548, 105131526, 105132129, 105132924, 105134335, 105134336, PRXR1, 105134990, 105134991, 105134992, 105135101, 105135113, 105136017, RHS18, 105138497, 105138498, 105138676, 105139119, 105139121, 105139258, 105139504, 105139571, 105140671, 105141332, 105141333, 105141501, 105141676; peroxiredoxin 6: PER1.
  2,3-Bisphospho-D-glycerate <=> 2-Phospho-D-glycerate. 2,3-Bisphospho-D-glycerate + H2O <=> 2-Phospho-D-glycerate + Orthophosphate (R09532, EC 3.1.3.80). Catalysed by multiple inositol-polyphosphate phosphatase / 2,3-bisphosphoglycerate 3-phosphatase: 105109357, 105133543.
  D-Fructose 6-phosphate <=> D-Fructose 1,6-bisphosphate. Diphosphate + D-Fructose 6-phosphate <=> Orthophosphate + D-Fructose 1,6-bisphosphate (R00764, EC 2.7.1.90). Catalysed by diphosphate-dependent phosphofructokinase: 105109512, 105132789, 105137190, 105141471.
  D-Ribulose 5-phosphate <=> D-Ribulose. ATP + D-Ribulose <=> ADP + D-Ribulose 5-phosphate (R01526, EC 2.7.1.47). Catalysed by D-ribulokinase: 105121290; D-ribulokinase: XK-1 (105141885).
  GTP <=> GMP. GTP + H2O <=> GMP + Diphosphate (R00426, EC 3.6.1.9). Catalysed by ectonucleotide pyrophosphatase/phosphodiesterase family member 1/3: 105117405, 105117899.
  GMP <=> GDP. GDP + H2O <=> GMP + Orthophosphate (R00328, EC 3.6.1.5). Catalysed by apyrase: 105112297, 105117493, 105120548, 105139102; apyrase: 105107288, 105107291, 105132557.
  GDP <=> GTP. GTP + H2O <=> GDP + Orthophosphate (R00335, EC 3.6.1.5). Catalysed by apyrase: 105112297, 105117493, 105120548, 105139102; apyrase: 105107288, 105107291, 105132557.
  GTP <=> Guanosine 3'-diphosphate 5'-triphosphate. ATP + GTP <=> AMP + Guanosine 3'-diphosphate 5'-triphosphate (R00429, EC 2.7.6.5). Catalysed by GTP pyrophosphokinase: CRSH (105107183), 105133424, 105133957, RSH1 (105137760).
  Guanosine 3'-diphosphate 5'-triphosphate <=> Guanosine 3',5'-bis(diphosphate). Guanosine 3'-diphosphate 5'-triphosphate + H2O <=> Guanosine 3',5'-bis(diphosphate) + Orthophosphate (R03409, EC 3.6.1.11). Catalysed by exopolyphosphatase: 105136799.
  GDP <=> GTP. GTP + Pyruvate <=> GDP + Phosphoenolpyruvate (R00430, EC 2.7.1.40). Catalysed by pyruvate kinase: 105109018, PKP-BETA1, 105109381, 105115254, 105116173, 105118305, 105121596, 105121777, 105125505, 105126070, 105127690, PKP3, 105129776, 105130003, 105131701, 105132498, 105141148, 105142288.
  GTP <=> 3',5'-Cyclic GMP. GTP <=> 3',5'-Cyclic GMP + Diphosphate (R00434, EC 4.6.1.2). Catalysed by phytosulfokine receptor 1: 105123672, PSKR1 (105126224).
  Guanine <=> GMP. GMP + Diphosphate <=> Guanine + 5-Phospho-alpha-D-ribose 1-diphosphate (R01229, EC 2.4.2.8). Catalysed by hypoxanthine phosphoribosyltransferase: HGPT (105139897).
  Xanthine <=> Xanthosine 5'-phosphate. Xanthosine 5'-phosphate + Diphosphate <=> Xanthine + 5-Phospho-alpha-D-ribose 1-diphosphate (R02142, EC 2.4.2.8). Catalysed by hypoxanthine phosphoribosyltransferase: HGPT.
  Xanthosine 5'-phosphate <=> Xanthosine. Xanthosine 5'-phosphate + H2O <=> Xanthosine + Orthophosphate (R02719, EC 3.1.3.5). Catalysed by 5'/3'-nucleotidase: 105114858, 105114859, 105119243, 105123575.
  1,7-Dimethylxanthine <=> 1,7-Dimethyluric acid. 1,7-Dimethylxanthine + Oxygen + H2O <=> 1,7-Dimethyluric acid + Hydrogen peroxide (R07977, EC 1.17.3.2). Catalysed by xanthine dehydrogenase/oxidase: 105126367.
  dGTP <=> dGMP. dGTP + H2O <=> dGMP + Diphosphate (R01855, EC 3.6.1.-). Catalysed by XTP/dITP diphosphohydrolase: 105109237, 105123167.
  Deoxyguanosine <=> dGMP. dGMP + H2O <=> Deoxyguanosine + Orthophosphate (R01968, EC 3.1.3.5, 3.1.3.89). Catalysed by 5'/3'-nucleotidase: 105114858, 105114859, 105119243, 105123575; 5'-deoxynucleotidase: 105115357, 105115417, 105123176.
  Dihydrofolate <=> Folate. Dihydrofolate + NAD+ <=> Folate + NADH + H+ (R02235, EC 1.5.1.3). Catalysed by dihydrofolate reductase / thymidylate synthase: 105134685, 105142240, 105142730.
  Folate <=> Tetrahydrofolate. Tetrahydrofolate + 2 NAD+ <=> Folate + 2 NADH + 2 H+ (R00937, EC 1.5.1.3). Catalysed by dihydrofolate reductase / thymidylate synthase: 105134685, 105142240, 105142730.
  Tetrahydrofolate <=> 10-Formyltetrahydrofolate. 10-Formyltetrahydrofolate + H2O <=> Formate + Tetrahydrofolate (R00944, EC 3.5.1.10). Catalysed by formyltetrahydrofolate deformylase: 105108733, 105108738, 105130881.
